Carotenoid biosynthesis in Candidatus Kinetoplastibacterium blastocrithidii TCC012E
Subsystem of Path2Models BMID000000142680, a genome-scale metabolic model of Candidatus Kinetoplastibacterium blastocrithidii TCC012E. It holds 3 reactions and 1 gene.
The model assigns no subsystems; reactions are grouped by the KEGG pathway of their KEGG reaction, so a group may be only a fragment of its pathway. Arrows are two-way because the pipeline did not curate directions.

1. Geranylgeranyl-diphosphate:geranylgeranyl-diphosphate geranylgeranyltransferase, EC 2.5.1.32, 2.5.1.99
   2 Geranylgeranyl diphosphate <=> diphosphate(3-) + (1R,2R,3R)-prephytoene diphosphate  (intracellular)
   Genes: BCUE_0418

2. prephytoene diphosphate:geranylgeranyl-diphosphate geranylgeranyltransferase, EC 2.5.1.32
   diphosphate(3-) + 15-cis-phytoene <=> (1R,2R,3R)-prephytoene diphosphate  (intracellular)
   Genes: BCUE_0418

3. prephytoene diphosphate:geranylgeranyl-diphosphate geranylgeranyltransferase, EC 2.5.1.32, 2.5.1.99
   diphosphate(3-) + all-trans-phytoene <=> (1R,2R,3R)-prephytoene diphosphate  (intracellular)
   Genes: BCUE_0418